One subsystem of AGORA2 Streptococcus anginosus SK1138, a genome-scale metabolic model of Streptococcus anginosus SK1138, version 2.01: 10 reactions and 9 genes.

1. acetyl-CoA C-acyltransferase (butanoyl-CoA) (r), EC 2.3.1.16
   Acetyl-CoA + Butanoyl-CoA ⇌ 3-Oxohexanoyl-CoA + CoA  (cytosol)
   Genes: HMPREF1126_RS07550 or (WP_003042119.1 or HMPREF1126_RS07550)

2. acetyl-CoA C-acyltransferase (hexanoyl-CoA) (r), EC 2.3.1.16
   Acetyl-CoA + Hexanoyl-CoA (n-C6:0CoA) ⇌ 3-Oxooctanoyl-CoA + CoA  (cytosol)
   Genes: HMPREF1126_RS07550

3. acetyl-CoA C-acyltransferase (octanoyl-CoA) (r), EC 2.3.1.16
   Acetyl-CoA + Octanoyl-CoA (n-C8:0CoA) ⇌ 3-Oxodecanoyl-CoA + CoA  (cytosol)
   Genes: HMPREF1126_RS07550

4. acetyl-CoA C-acyltransferase (decanoyl-CoA) (r), EC 2.3.1.16
   Acetyl-CoA + Decanoyl-CoA (n-C10:0CoA) ⇌ 3-Oxododecanoyl-CoA + CoA  (cytosol)
   Genes: HMPREF1126_RS07550

5. acetyl-CoA C-acyltransferase (dodecanoyl-CoA) (r), EC 2.3.1.16
   Acetyl-CoA + Dodecanoyl-CoA (n-C12:0CoA) ⇌ 3-Oxotetradecanoyl-CoA + CoA  (cytosol)
   Genes: HMPREF1126_RS07550

6. acetyl-CoA C-acyltransferase (tetradecanoyl-CoA) (r), EC 2.3.1.16
   Acetyl-CoA + Tetradecanoyl-CoA (n-C14:0CoA) ⇌ 3-oxopalmitoyl-CoA(4-) + CoA  (cytosol)
   Genes: HMPREF1126_RS07550

7. O-Acylcarnitine acylhydrolase
   H2O + O-Acylcarnitine ⇌ R total + L-Carnitine + H+  (cytosol)
   Genes: HMPREF1126_RS02410

8. Acetyl Coenzyme A Acp Transacylase, EC 2.3.1.38
   acyl carrier protein + Acetyl-CoA ⇌ Acetyl-ACP + CoA  (cytosol)
   Genes: HMPREF1126_RS08425 and HMPREF1126_RS08400

9. (S)-3-Hydroxybutanoyl-CoA:NADP+ oxidoreductase
   3-Hydroxybutanoyl-CoA + NADP+ ⇌ Acetoacetyl-CoA + 2 H+ + NADPH  (cytosol)
   Genes: WP_003042670.1 or HMPREF1126_RS07545

10. Palmitoyl-CoA:retinol O-acyltransferase
   O2 + Palmitoyl-CoA (n-C16:0CoA) + All-trans-Retinol → Retinyl Palmitate + CoA + H2O  (cytosol)
   Genes: WP_003029342.1 or HMPREF1126_RS06805

Subsystem: Fatty acid oxidation